long-chain fatty acid activation in Turicimonas muris
Subsystem of YL45 (AGStecher/OMM12-Resource), a genome-scale metabolic model of Turicimonas muris. It holds 33 reactions and 1 gene.

reaction | equation | compartment | EC | gene rule | PMID
Butanoate:CoA ligase (AMP-forming) | ATP + CoA + Butyrate → PPi + H+ + AMP + Butyryl-CoA | cytosol | 6.2.1.2, 6.2.1.3 | QQQ95969_1 | -
Palmitate:CoA ligase (AMP-forming) | ATP + CoA + Palmitate → PPi + H+ + AMP + Palmitoyl-CoA | cytosol | 6.2.1.2, 6.2.1.3 | QQQ95969_1 | -
FACOAL140(ISO) | ATP + CoA + fa1 → PPi + AMP + fa1coa | cytosol | 6.2.1.2, 6.2.1.3 | QQQ95969_1 | -
FACOAL150(anteiso) | ATP + CoA + fa4 → PPi + AMP + fa4coa | cytosol | 6.2.1.2, 6.2.1.3 | QQQ95969_1 | -
FACOAL150(ISO) | ATP + CoA + fa3 → PPi + AMP + fa3coa | cytosol | 6.2.1.2, 6.2.1.3 | QQQ95969_1 | -
FACOAL160(ISO) | ATP + CoA + fa6 → PPi + AMP + fa6coa | cytosol | 6.2.1.2, 6.2.1.3 | QQQ95969_1 | -
FACOAL170(anteiso) | ATP + CoA + fa12 → PPi + AMP + fa12coa | cytosol | 6.2.1.2, 6.2.1.3 | QQQ95969_1 | -
FACOAL170(ISO) | ATP + CoA + fa11 → PPi + AMP + fa11coa | cytosol | 6.2.1.2, 6.2.1.3 | QQQ95969_1 | -
acyl-coenzyme A ligase | ATP + CoA + Myristic acid → PPi + H+ + AMP + Myristoyl-CoA | cytosol | 6.2.1.2, 6.2.1.3 | QQQ95969_1 | -
fatty-acid-CoA ligase (decanoate transport via vectoral Co-A coupling) | ATP [cytosol] + CoA [cytosol] + H+ [extracellular space] + Decanoate [extracellular space] → PPi [cytosol] + 2 H+ [cytosol] + AMP [cytosol] + Decanoyl-CoA [cytosol] | several | 6.2.1.2, 6.2.1.3 | QQQ95969_1 | -
fatty-acid-CoA ligase (dodecanoate transport via vectoral Co-A coupling) | ATP [cytosol] + CoA [cytosol] + H+ [extracellular space] + ddca [extracellular space] → PPi [cytosol] + 2 H+ [cytosol] + AMP [cytosol] + Lauroyl-CoA [cytosol] | several | 6.2.1.2, 6.2.1.3 | QQQ95969_1 | -
fatty-acid-CoA ligase (tetradecanoate transport via vectoral Co-A coupling) | ATP [cytosol] + CoA [cytosol] + H+ [extracellular space] + Myristic acid [extracellular space] → PPi [cytosol] + 2 H+ [cytosol] + AMP [cytosol] + Myristoyl-CoA [cytosol] | several | 6.2.1.2, 6.2.1.3 | QQQ95969_1 | -
fatty-acid-CoA ligase (tetradecenoate transport via vectoral Co-A coupling) | ATP [cytosol] + CoA [cytosol] + H+ [extracellular space] + tetradecenoate [extracellular space] → PPi [cytosol] + H+ [cytosol] + AMP [cytosol] + Tetradecenoyl-CoA [cytosol] | several | 6.2.1.2, 6.2.1.3 | QQQ95969_1 | -
fatty-acid-CoA ligase (hexadecanoate transport via vectoral Co-A coupling) | ATP [cytosol] + CoA [cytosol] + H+ [extracellular space] + Palmitate [extracellular space] → PPi [cytosol] + 2 H+ [cytosol] + AMP [cytosol] + Palmitoyl-CoA [cytosol] | several | 6.2.1.2, 6.2.1.3 | QQQ95969_1 | -
fatty-acid-CoA ligase (hexadecenoate transport via vectoral Co-A coupling) | ATP [cytosol] + CoA [cytosol] + H+ [extracellular space] + hexadecenoate [extracellular space] → PPi [cytosol] + H+ [cytosol] + AMP [cytosol] + Hexadecenoyl-CoA [cytosol] | several | 6.2.1.2, 6.2.1.3 | QQQ95969_1 | -
fatty-acid-CoA ligase (octadecanoate transport via vectoral Co-A coupling) | ATP [cytosol] + CoA [cytosol] + H+ [extracellular space] + ocdca [extracellular space] → PPi [cytosol] + 2 H+ [cytosol] + AMP [cytosol] + strcoa [cytosol] | several | 6.2.1.2, 6.2.1.3 | QQQ95969_1 | -
fatty-acid-CoA ligase (octadecenoate transport via vectoral Co-A coupling) | ATP [cytosol] + CoA [cytosol] + H+ [extracellular space] + octadecenoate [extracellular space] → PPi [cytosol] + H+ [cytosol] + AMP [cytosol] + Octadecenoyl-CoA [cytosol] | several | 6.2.1.2, 6.2.1.3 | QQQ95969_1 | -
fatty-acid-CoA ligase (hexanoate transport via vectoral Co-A coupling) | ATP [cytosol] + CoA [cytosol] + H+ [extracellular space] + Hexanoate [extracellular space] → PPi [cytosol] + 2 H+ [cytosol] + AMP [cytosol] + Hexanoyl-CoA [cytosol] | several | 6.2.1.2, 6.2.1.3 | QQQ95969_1 | -
fatty-acid-CoA ligase (octanoate transport via vectoral Co-A coupling) | ATP [cytosol] + CoA [cytosol] + H+ [extracellular space] + octanoate [extracellular space] → PPi [cytosol] + 2 H+ [cytosol] + AMP [cytosol] + Octanoyl-CoA [cytosol] | several | 6.2.1.2, 6.2.1.3 | QQQ95969_1 | -
octanoyl-CoA ligase | ATP + CoA + octanoate → PPi + H+ + AMP + Octanoyl-CoA | cytosol | 6.2.1.2, 6.2.1.3 | QQQ95969_1 | -
fatty-acid--CoA ligase (octadecynoate) | ATP + CoA + octadecynoate → PPi + AMP + Octadecynoyl-CoA | cytosol | 6.2.1.2, 6.2.1.3 | QQQ95969_1 | -
acyl-coenzyme A ligase | ATP + CoA + ocdca → PPi + H+ + AMP + strcoa | cytosol | 6.2.1.2, 6.2.1.3 | QQQ95969_1 | -
acyl-coenzyme A ligase | ATP + CoA + ddca → PPi + H+ + AMP + Lauroyl-CoA | cytosol | 6.2.1.2, 6.2.1.3 | QQQ95969_1 | -
fatty-acid--CoA ligase (decanoate), peroxisomal | ATP + CoA + Decanoate → PPi + H+ + AMP + Decanoyl-CoA | cytosol | 6.2.1.2, 6.2.1.3 | QQQ95969_1 | -
fatty-acid--CoA ligase (Iso-C16:1) | ATP + CoA + Fatty acid (Iso-C16:1) ⇌ PPi + H+ + AMP + Iso-C16:1 CoA | cytosol | 6.2.1.2, 6.2.1.3 | QQQ95969_1 | -
fatty-acid--CoA ligase (anteiso-C17:1) | ATP + CoA + Fatty acid (Anteiso-C17:1) ⇌ PPi + H+ + AMP + Anteiso-C17:1 CoA | cytosol | 6.2.1.2, 6.2.1.3 | QQQ95969_1 | -
fatty-acid--CoA ligase (Iso-C17:1) | ATP + CoA + Fatty acid (Iso-C17:1) ⇌ PPi + H+ + AMP + Iso-C17:1 CoA | cytosol | 6.2.1.2, 6.2.1.3 | QQQ95969_1 | -
fatty-acid--CoA ligase (Iso-C14:0) | ATP + CoA + fa1 → PPi + AMP + Iso-C14:0 CoA | cytosol | 6.2.1.2, 6.2.1.3 | QQQ95969_1 | -
fatty-acid--CoA ligase (anteiso-C15:0) | ATP + CoA + fa4 → PPi + AMP + Anteiso-C15:0 CoA | cytosol | 6.2.1.2, 6.2.1.3 | QQQ95969_1 | -
fatty-acid--CoA ligase (Iso-C15:0) | ATP + CoA + fa3 → PPi + AMP + Iso-C15:0 CoA | cytosol | 6.2.1.2, 6.2.1.3 | QQQ95969_1 | -
fatty-acid--CoA ligase (Iso-C16:0) | ATP + CoA + fa6 → PPi + AMP + Iso-C16:0 CoA | cytosol | 6.2.1.2, 6.2.1.3 | QQQ95969_1 | -
fatty-acid--CoA ligase (Iso-C17:0) | ATP + CoA + fa11 → PPi + AMP + Iso-C17:0 CoA | cytosol | 6.2.1.2, 6.2.1.3 | QQQ95969_1 | -
acyl coa transferase (c18:1(c9)) | ATP + CoA + Oleate → PPi + H+ + AMP + cis-octadec-9-enoyl-coa | cytosol | 6.2.1.2, 6.2.1.3 | QQQ95969_1 | -